One subsystem of Path2Models BMID000000141505, a genome-scale metabolic model of Citrobacter koseri (strain ATCC BAA-895 / CDC 4225-83 / SGSC4696): 14 reactions and 18 genes.
The model assigns no subsystems; reactions are grouped by the KEGG pathway of their KEGG reaction, so a group may be only a fragment of its pathway. Arrows are two-way because the pipeline did not curate directions.

1. ATP:FMN adenylyltransferase, EC 2.7.7.2
   H(+) + ATP + flavin mononucleotide <-> diphosphate(3-) + FAD  (intracellular)
   Genes: ribF [CKO_03367] or MetaCyc_GJ8L_3360_MONOMER

2. GTP 7,8-8,9-dihydrolase (diphosphate-forming), EC 3.5.4.25
   3 H2O + GTP <-> 2 H(+) + diphosphate(3-) + formate + 2,5-diamino-4-hydroxy-6-(5-phosphonatoribosylamino)pyrimidine(3-)  (intracellular)
   Genes: ribA [CKO_01360] or MetaCyc_GJ8L_932_MONOMER or MetaCyc_GJ8L_1356_MONOMER

3. 2,5-Diamino-6-hydroxy-4-(5-phosphoribosylamino)-pyrimidine 2-aminohydrolase, EC 3.5.4.26
   H(+) + H2O + 2,5-diamino-4-hydroxy-6-(5-phosphonatoribosylamino)pyrimidine(3-) <-> NH4(+) + 5-amino-6-(5-phospho-D-ribosylamino)uracil  (intracellular)
   Genes: ribD [CKO_02747] or MetaCyc_GJ8L_2740_MONOMER

4. 5-amino-6-(5-phosphoribitylamino)uracil:NADP+ 1'-oxidoreductase, EC 1.1.1.193
   H(+) + 5-amino-6-(5-phospho-D-ribosylamino)uracil + NADPH <-> 5-amino-6-(5-phospho-D-ribitylamino)uracil + NADP(+)  (intracellular)
   Genes: ribD [CKO_02747] or MetaCyc_GJ8L_2740_MONOMER

5. R07280, EC 3.1.3.-
   5-amino-6-(D-ribitylamino)uracil + phosphate <-> 5-amino-6-(5-phospho-D-ribitylamino)uracil + H2O  (intracellular)

6. FMNH2:NADP+ oxidoreductase, EC 1.5.1.-, 1.5.1.29, 1.5.1.38, 1.5.1.39
   2 H(+) + flavin mononucleotide + NADPH <-> FMNH2 + NADP(+)  (intracellular)
   Genes: ssuE [CKO_02124] or fre [CKO_00185] or MetaCyc_GJ8L_184_MONOMER or MetaCyc_GJ8L_2121_MONOMER

7. FMNH2:NAD+ oxidoreductase, EC 1.5.1.-, 1.5.1.29, 1.5.1.39, 1.5.1.41, 1.5.1.42
   2 H(+) + NADH(2-) + flavin mononucleotide <-> FMNH2 + NAD(+)  (intracellular)
   Genes: fre [CKO_00185] or ssuE [CKO_02124]

8. D-ribulose 5-phosphate formate-lyase (L-3,4-dihydroxybutan-2-one 4-phosphate-forming), EC 4.1.99.12
   H(+) + 1-deoxy-L-glycero-tetrulose 4-phosphate + formate <-> D-ribulose 5-phosphate(2-)  (intracellular)
   Genes: ribB [CKO_04434] or MetaCyc_GJ8L_4420_MONOMER

9. riboflavin-5-phosphate phosphohydrolase (acid optimum), EC 3.1.3.-, 3.1.3.2
   H2O + flavin mononucleotide <-> riboflavin + phosphate  (intracellular)
   Genes: aphA [CKO_03845]

10. ATP:riboflavin 5'-phosphotransferase, EC 2.7.1.26
   H(+) + flavin mononucleotide + ADP <-> riboflavin + ATP  (intracellular)
   Genes: ribF [CKO_03367] or MetaCyc_GJ8L_3360_MONOMER

11. 6,7-Dimethyl-8-(1-D-ribityl)lumazine:6,7-dimethyl-8-(1-D-ribityl)lumazine 2,3-butanediyltransferase, EC 2.5.1.9
   H(+) + riboflavin + 5-amino-6-(D-ribitylamino)uracil <-> H(+) + 2 6,7-dimethyl-8-(1-D-ribityl)lumazine  (intracellular)
   Genes: CKO_RS07155 [CKO_01677] or MetaCyc_GJ8L_1674_MONOMER

12. 5-amino-6-(D-ribitylamino)uracil butanedionetransferase, EC 2.5.1.78, 2.5.1.9
   H(+) + 6,7-dimethyl-8-(1-D-ribityl)lumazine + 2 H2O + phosphate <-> H(+) + 1-deoxy-L-glycero-tetrulose 4-phosphate + 5-amino-6-(D-ribitylamino)uracil  (intracellular)
   Genes: ribH [CKO_02746] or MetaCyc_GJ8L_2739_MONOMER

13. CTP:riboflavin 5'-phosphotransferase, EC 2.7.1.161
   H(+) + CDP + flavin mononucleotide <-> riboflavin + CTP(3-)  (intracellular)
   Genes: ribF [CKO_03367]

14. GTP 8,9-hydrolase (phosphate-forming), EC 3.5.4.29
   3 H2O + GTP <-> 2 H(+) + 2-amino-5-formylamino-6-(1-D-ribosylamino)pyrimidin-4(3H)-one 5'-phosphate + 2 phosphate  (intracellular)
   Genes: MetaCyc_GJ8L_932_MONOMER

Genes: ribB, MetaCyc_GJ8L_4420_MONOMER, ribF, MetaCyc_GJ8L_3360_MONOMER, aphA, ribA, MetaCyc_GJ8L_932_MONOMER, MetaCyc_GJ8L_1356_MONOMER, ribD, MetaCyc_GJ8L_2740_MONOMER, ribH, MetaCyc_GJ8L_2739_MONOMER, CKO_RS07155, MetaCyc_GJ8L_1674_MONOMER, ssuE, fre, MetaCyc_GJ8L_184_MONOMER, MetaCyc_GJ8L_2121_MONOMER

Subsystem: Riboflavin metabolism